One subsystem of HS_578T (SysBioChalmers/EnzymeConstrained_humanModels), a genome-scale metabolic model of Homo sapiens: 16 reactions and 9 genes.

1. HMR_1535, EC 1.3.1.72
   H+ + lanosterol + NADPH → 24,25-dihydrolanosterol + NADP+  (cytosol)
   Genes: DHCR24

2. Sterol 14Alpha-Demethylase, EC 1.14.13.70
   24,25-dihydrolanosterol + H+ + NADPH + O2 → 4,4-dimethyl-14alpha-hydroxymethyl-5alpha-cholesta-8-en-3beta-ol + H2O + NADP+  (cytosol)
   Genes: CYP51A1

3. Sterol 14Alpha-Demethylase, EC 1.14.13.70
   4,4-dimethyl-14alpha-hydroxymethyl-5alpha-cholesta-8-en-3beta-ol + H+ + NADPH + O2 → 4,4-dimethyl-14alpha-formyl-5alpha-cholesta-8-en-3beta-ol + 2 H2O + NADP+  (cytosol)
   Genes: CYP51A1

4. Sterol 14Alpha-Demethylase, EC 1.14.13.70
   4,4-dimethyl-14alpha-formyl-5alpha-cholesta-8-en-3beta-ol + NADPH + O2 → 4,4-dimethyl-5alpha-cholesta-8,14-dien-3-beta-ol + formate + H2O + NADP+  (cytosol)
   Genes: CYP51A1

5. Delta14-Sterol Reductase, EC 1.3.1.70
   4,4-dimethyl-5alpha-cholesta-8,14-dien-3-beta-ol + H+ + NADPH → 4,4-dimethyl-5alpha-cholesta-8-en-3-beta-ol + NADP+  (cytosol)
   Genes: LBR or TM7SF2
   Evidence: PMID 11111101

6. Methylsterol Monooxygenase, EC 1.14.13.72
   4,4-dimethyl-5alpha-cholesta-8-en-3-beta-ol + H+ + NADPH + O2 → 4alpha-hydroxymethyl-4beta-methyl-5alpha-cholesta-8-en-3beta-ol + H2O + NADP+  (cytosol)
   Genes: MSMO1 or FAXDC2

7. Methylsterol Monooxygenase, EC 1.14.13.72
   4alpha-hydroxymethyl-4beta-methyl-5alpha-cholesta-8-en-3beta-ol + H+ + NADPH + O2 → 4alpha-formyl-4beta-methyl-5alpha-cholesta-8-en-3beta-ol + 2 H2O + NADP+  (cytosol)
   Genes: MSMO1 or FAXDC2

8. Methylsterol Monooxygenase, EC 1.14.13.72
   4alpha-formyl-4beta-methyl-5alpha-cholesta-8-en-3beta-ol + H+ + NADPH + O2 → 4alpha-carboxy-4beta-methyl-5alpha-cholesta-8-en-3beta-ol + H2O + NADP+  (cytosol)
   Genes: MSMO1 or FAXDC2

9. 3Beta-Hydroxysteroid-4Alpha-Carboxylate 3-Dehydrogenase (Decarboxylating), EC 1.1.1.170
   4alpha-carboxy-4beta-methyl-5alpha-cholesta-8-en-3beta-ol + NADP+ → 4alpha-methyl-5alpha-cholesta-8-en-3-one + CO2 + H+ + NADPH  (cytosol)
   Genes: NSDHL

10. 3Beta-Hydroxysteroid 3-Dehydrogenase, EC 1.1.1.270
   4alpha-methyl-5alpha-cholesta-8-en-3-one + H+ + NADPH → 4alpha-methyl-cholesta-8-enol + NADP+  (cytosol)
   Genes: HSD17B7

11. Methylsterol Monooxygenase, EC 1.14.13.72
   4alpha-methyl-cholesta-8-enol + H+ + NADPH + O2 → 4alpha-hydroxymethyl-5alpha-cholesta-8-en-3beta-ol + H2O + NADP+  (cytosol)
   Genes: MSMO1 or FAXDC2

12. Methylsterol Monooxygenase, EC 1.14.13.72
   4alpha-hydroxymethyl-5alpha-cholesta-8-en-3beta-ol + H+ + NADPH + O2 → 4alpha-formyl-5alpha-cholesta-8-en-3beta-ol + 2 H2O + NADP+  (cytosol)
   Genes: MSMO1 or FAXDC2

13. Methylsterol Monooxygenase, EC 1.14.13.72
   4alpha-formyl-5alpha-cholesta-8-en-3beta-ol + H+ + NADPH + O2 → 4alpha-carboxy-5alpha-cholesta-8-en-3beta-ol + H2O + NADP+  (cytosol)
   Genes: MSMO1 or FAXDC2

14. 3Beta-Hydroxysteroid-4Alpha-Carboxylate 3-Dehydrogenase (Decarboxylating), EC 1.1.1.170
   4alpha-carboxy-5alpha-cholesta-8-en-3beta-ol + NADP+ → 5alpha-cholesta-8-en-3-one + CO2 + H+ + NADPH  (cytosol)
   Genes: NSDHL

15. 3Beta-Hydroxysteroid 3-Dehydrogenase, EC 1.1.1.270
   5alpha-cholesta-8-en-3-one + H+ + NADPH → cholestenol + NADP+  (cytosol)
   Genes: HSD17B7

16. HMR_1553, EC 5.3.3.5
   cholestenol → lathosterol  (cytosol)
   Genes: EBP
   Evidence: PMID 11111101, 12133002, 4475632, 5810070

Subsystem: Cholesterol biosynthesis 3 (Kandustch-Russell pathway)